One subsystem of reducedModel-iJO-EX_xyl-D(e)-anaerobic (zakandrewking/optSwap), a genome-scale metabolic model of Escherichia coli str. K-12 substr. MG1655: 204 reactions and 148 genes (part 2 of 2).

reaction | equation | compartment | EC | gene rule | PMID
phosphatidylglycerophosphate transport via ABC system (n-C14:0, periplasm) | ATP [cytosol] + H2O [cytosol] + Phosphatidylglycerophosphate (ditetradecanoyl, n-C14:0) [cytosol] -> ADP [cytosol] + H+ [cytosol] + Phosphate [cytosol] + Phosphatidylglycerophosphate (ditetradecanoyl, n-C14:0) [periplasm] | several | - | msbA | -
phosphatidylglycerophosphate transport via ABC system (n-C14:1, periplasm) | ATP [cytosol] + H2O [cytosol] + Phosphatidylglycerophosphate (ditetradec-7-enoyl, n-C14:1) [cytosol] -> ADP [cytosol] + H+ [cytosol] + Phosphate [cytosol] + Phosphatidylglycerophosphate (ditetradec-7-enoyl, n-C14:1) [periplasm] | several | - | msbA | -
phosphatidylglycerophosphate transport via ABC system (n-C16:0, periplasm) | ATP [cytosol] + H2O [cytosol] + Phosphatidylglycerophosphate (dihexadecanoyl, n-C16:0) [cytosol] -> ADP [cytosol] + H+ [cytosol] + Phosphate [cytosol] + Phosphatidylglycerophosphate (dihexadecanoyl, n-C16:0) [periplasm] | several | - | msbA | -
phosphatidylglycerophosphate transport via ABC system (n-C16:1, periplasm) | ATP [cytosol] + H2O [cytosol] + Phosphatidylglycerophosphate (dihexadec-9-enoyl, n-C16:1) [cytosol] -> ADP [cytosol] + H+ [cytosol] + Phosphate [cytosol] + Phosphatidylglycerophosphate (dihexadec-9-enoyl, n-C16:1) [periplasm] | several | - | msbA | -
phosphatidylglycerophosphate transport via ABC system (n-C18:0, periplasm) | ATP [cytosol] + H2O [cytosol] + Phosphatidylglycerophosphate (dioctadecanoyl, n-C18:0) [cytosol] -> ADP [cytosol] + H+ [cytosol] + Phosphate [cytosol] + Phosphatidylglycerophosphate (dioctadecanoyl, n-C18:0) [periplasm] | several | - | msbA | -
phosphatidylglycerophosphate transport via ABC system (n-C18:1, periplasm) | ATP [cytosol] + H2O [cytosol] + Phosphatidylglycerophosphate (dioctadec-11-enoyl, n-C18:1) [cytosol] -> ADP [cytosol] + H+ [cytosol] + Phosphate [cytosol] + Phosphatidylglycerophosphate (dioctadec-11-enoyl, n-C18:1) [periplasm] | several | - | msbA | -
protoheme transport via ABC system (periplasm) | ATP [cytosol] + H2O [cytosol] + Protoheme [cytosol] -> ADP [cytosol] + H+ [cytosol] + Phosphate [cytosol] + Protoheme [periplasm] | several | 3.6.3.41 | ccmA and ccmB and ccmC and ccmD and ccmE | -
L-phenylalanine reversible transport via proton symport (periplasm) | H+ [cytosol] + L-Phenylalanine [cytosol] -> H+ [periplasm] + L-Phenylalanine [periplasm] | several | - | yddG or aroP or pheP | -
pyruvate reversible transport via proton symport (periplasm) | H+ [cytosol] + Pyruvate [cytosol] -> H+ [periplasm] + Pyruvate [periplasm] | several | - | - | -
Quinate transport (periplasm) | Quinate [cytosol] -> Quinate [periplasm] | several | - | - | -
thymine transport out via proton antiport (periplasm) | Thymine [cytosol] + H+ [periplasm] -> H+ [cytosol] + Thymine [periplasm] | several | - | - | -
L-tryptophan reversible transport via proton symport (periplasm) | H+ [cytosol] + L-Tryptophan [cytosol] -> H+ [periplasm] + L-Tryptophan [periplasm] | several | - | mtr or tnaB or yddG or aroP | -
L-tyrosine reversible transport via proton symport (periplasm) | H+ [cytosol] + L-Tyrosine [cytosol] -> H+ [periplasm] + L-Tyrosine [periplasm] | several | - | yddG or tyrP or aroP or pheP | -
Urea transport via facilitate diffusion (periplasm) | Urea [cytosol] -> Urea [periplasm] | several | - | glpF | -
Xanthosine transport via proton symport (periplasm) | H+ [cytosol] + Xanthosine [cytosol] -> H+ [periplasm] + Xanthosine [periplasm] | several | - | xapB | -
D-xylose transport via ABC system (periplasm) | ATP [cytosol] + H2O [cytosol] + D-Xylose [periplasm] -> ADP [cytosol] + H+ [cytosol] + Phosphate [cytosol] + D-Xylose [cytosol] | several | - | xylF and xylG and xylH | -
D-xylose transport in via proton symport (periplasm) | H+ [periplasm] + D-Xylose [periplasm] -> H+ [cytosol] + D-Xylose [cytosol] | several | - | xylE | -
4-aminobutyrate transport in via proton symport (periplasm) | 4-Aminobutanoate [periplasm] + H+ [periplasm] -> 4-Aminobutanoate [cytosol] + H+ [cytosol] | several | - | gabP | -
4-aminobutyrate/glutamate antiport (periplasm) | 4-Aminobutanoate [cytosol] + L-Glutamate [periplasm] -> L-Glutamate [cytosol] + 4-Aminobutanoate [periplasm] | several | - | gadC | -
acetate reversible transport via proton symport (periplasm) | Acetate [cytosol] + H+ [cytosol] -> Acetate [periplasm] + H+ [periplasm] | several | - | - | -
Na+/Acetate symport (periplasm) | Acetate [periplasm] + Sodium [periplasm] -> Acetate [cytosol] + Sodium [cytosol] | several | - | actP | -
adenosine transport in via proton symport (periplasm) | Adenosine [periplasm] + H+ [periplasm] -> Adenosine [cytosol] + H+ [cytosol] | several | - | nupG or nupC | -
adenosine transport in via proton symport, reversible (periplasm) | Adenosine [cytosol] + H+ [cytosol] -> Adenosine [periplasm] + H+ [periplasm] | several | - | xapB | -
L-alanine transport via ABC system (periplasm) | ATP [cytosol] + H2O [cytosol] + L-Alanine [periplasm] -> ADP [cytosol] + L-Alanine [cytosol] + H+ [cytosol] + Phosphate [cytosol] | several | - | livF and livG and livH and livJ and livM | -
L-alanine reversible transport via proton symport (periplasm) | L-Alanine [cytosol] + H+ [cytosol] -> L-Alanine [periplasm] + H+ [periplasm] | several | - | - | -
L-alanine transport in via proton symport (periplasm) | L-Alanine [periplasm] + H+ [periplasm] -> L-Alanine [cytosol] + H+ [cytosol] | several | - | cycA | -
L-alanine transport in via sodium symport (periplasm) | L-Alanine [periplasm] + Sodium [periplasm] -> L-Alanine [cytosol] + Sodium [cytosol] | several | - | yaaJ | -
L-arabinose transport via ABC system (periplasm) | ATP [cytosol] + H2O [cytosol] + L-Arabinose [periplasm] -> ADP [cytosol] + L-Arabinose [cytosol] + H+ [cytosol] + Phosphate [cytosol] | several | 3.6.3.17 | araF and araG and araH | -
L-arabinose transport via proton symport (periplasm) | L-Arabinose [periplasm] + H+ [periplasm] <-> L-Arabinose [cytosol] + H+ [cytosol] | several | - | araE | -
L-arabinose transport via proton antiport (periplasm) | L-Arabinose [cytosol] + H+ [periplasm] -> H+ [cytosol] + L-Arabinose [periplasm] | several | - | ydeA | -
Arginine/agmatine antiport (periplasm) | Agmatine [cytosol] + L-Arginine [periplasm] <-> L-Arginine [cytosol] + Agmatine [periplasm] | several | - | adiC | -
L-arginine transport out via proton antiport (cytoplasm to periplasm) | L-Arginine [cytosol] + H+ [periplasm] -> H+ [cytosol] + L-Arginine [periplasm] | several | - | argO | -
arginine/ornithine antiporter (periplasm) | Ornithine [cytosol] + L-Arginine [periplasm] -> L-Arginine [cytosol] + Ornithine [periplasm] | several | - | ydgI | -
ornithine transport via ABC system (periplasm) | ATP [cytosol] + H2O [cytosol] + Ornithine [periplasm] -> ADP [cytosol] + H+ [cytosol] + Ornithine [cytosol] + Phosphate [cytosol] | several | 3.6.3.21 | argT and hisM and hisP and hisQ | -
putrescine/ornithine antiporter (periplasm) | Putrescine [cytosol] + Ornithine [periplasm] -> Ornithine [cytosol] + Putrescine [periplasm] | several | - | potE | -
putrescine transport via ABC system (periplasm) | ATP [cytosol] + H2O [cytosol] + Putrescine [periplasm] -> ADP [cytosol] + H+ [cytosol] + Phosphate [cytosol] + Putrescine [cytosol] | several | 3.6.3.31 | (potF and potG and potH and potI) or (potA and potB and potC and potD) or (ydcS and ydcT and ydcU and ydcV) | -
putrescine transport in via proton symport | H+ [periplasm] + Putrescine [periplasm] -> H+ [cytosol] + Putrescine [cytosol] | several | - | puuP or potE | -
L-arginine transport via ABC system (periplasm) | ATP [cytosol] + H2O [cytosol] + L-Arginine [periplasm] -> ADP [cytosol] + L-Arginine [cytosol] + H+ [cytosol] + Phosphate [cytosol] | several | 3.6.3.21 | (argT and hisM and hisP and hisQ) or (artI and artJ and artM and artP and artQ) | -
L-asparagine transport via ABC system (periplasm) | ATP [cytosol] + H2O [cytosol] + L-Asparagine [periplasm] -> ADP [cytosol] + L-Asparagine [cytosol] + H+ [cytosol] + Phosphate [cytosol] | several | - | - | -
L-asparagine reversible transport via proton symport (periplasm) | L-Asparagine [cytosol] + H+ [cytosol] -> L-Asparagine [periplasm] + H+ [periplasm] | several | - | ansP | -
Lysine/Cadaverine antiporter (periplasm) | 1,5-Diaminopentane [cytosol] + H+ [periplasm] + L-Lysine [periplasm] -> H+ [cytosol] + L-Lysine [cytosol] + 1,5-Diaminopentane [periplasm] | several | - | cadB | -
L-lysine transport out via proton antiport (cytoplasm to periplasm) | L-Lysine [cytosol] + H+ [periplasm] -> H+ [cytosol] + L-Lysine [periplasm] | several | - | argO | -
L-lysine transport via ABC system (periplasm) | ATP [cytosol] + H2O [cytosol] + L-Lysine [periplasm] -> ADP [cytosol] + H+ [cytosol] + L-Lysine [cytosol] + Phosphate [cytosol] | several | 3.6.3.21 | argT and hisM and hisP and hisQ | -
L-lysine transport in via proton symport (periplasm) | H+ [periplasm] + L-Lysine [periplasm] -> H+ [cytosol] + L-Lysine [cytosol] | several | - | lysP | -
citrate transport out via proton antiport (periplasm) | Citrate [cytosol] + H+ [periplasm] -> H+ [cytosol] + Citrate [periplasm] | several | - | - | -
Citrate transport via succinate antiport (periplasm) | Succinate [cytosol] + Citrate [periplasm] -> Citrate [cytosol] + Succinate [periplasm] | several | - | citT | -
succinate transport via proton symport (2 H) (periplasm) | 2 H+ [periplasm] + Succinate [periplasm] -> 2 H+ [cytosol] + Succinate [cytosol] | several | - | dctA | -
succinate transport out via proton antiport (periplasm) | Succinate [cytosol] + H+ [periplasm] -> H+ [cytosol] + Succinate [periplasm] | several | - | - | -
Succintate transport via proton symport (3 H) (periplasm) | 3 H+ [periplasm] + Succinate [periplasm] -> 3 H+ [cytosol] + Succinate [cytosol] | several | - | dcuB or dcuA | -
D-carnitine transport via ABC system (periplasm) | ATP [cytosol] + H2O [cytosol] + D-Carnitine [periplasm] -> ADP [cytosol] + D-Carnitine [cytosol] + H+ [cytosol] + Phosphate [cytosol] | several | - | proV and proW and proX | -
D-carnitine outward transport (H+ antiport) | D-Carnitine [periplasm] + H+ [periplasm] <-> D-Carnitine [cytosol] + H+ [cytosol] | several | - | proP | -
L-carnitine/D-carnitine antiporter (periplasm) | D-Carnitine [cytosol] + L-Carnitine [periplasm] -> L-Carnitine [cytosol] + D-Carnitine [periplasm] | several | - | caiT | -
L-carnitine outward transport (H+ antiport) | L-Carnitine [cytosol] + H+ [cytosol] -> L-Carnitine [periplasm] + H+ [periplasm] | several | - | proP | -
L-carnitine transport via ABC system (periplasm) | ATP [cytosol] + H2O [cytosol] + L-Carnitine [periplasm] -> ADP [cytosol] + L-Carnitine [cytosol] + H+ [cytosol] + Phosphate [cytosol] | several | - | proV and proW and proX | -
crotonobetaine transport via ABC system (periplasm) | ATP [cytosol] + H2O [cytosol] + crotonobetaine [periplasm] -> ADP [cytosol] + crotonobetaine [cytosol] + H+ [cytosol] + Phosphate [cytosol] | several | - | proV and proW and proX | -
cronobetaine outward transport (H+ antiport) | crotonobetaine [cytosol] + H+ [cytosol] -> crotonobetaine [periplasm] + H+ [periplasm] | several | - | proP | -
L-cysteine export via ABC system (cytoplasm to periplasm) | ATP [cytosol] + L-Cysteine [cytosol] + H2O [cytosol] -> ADP [cytosol] + H+ [cytosol] + Phosphate [cytosol] + L-Cysteine [periplasm] | several | 3.6.3.21 | cydC and cydD | -
L-cysteine uptake via ABC system (periplasm) | ATP [cytosol] + H2O [cytosol] + L-Cysteine [periplasm] -> ADP [cytosol] + L-Cysteine [cytosol] + H+ [cytosol] + Phosphate [cytosol] | several | 3.6.3.21 | - | -
L-cysteine export via facilitated transport | L-Cysteine [cytosol] -> L-Cysteine [periplasm] | several | - | eamB or eamA | -
cytidine transport in via proton symport (periplasm) | Cytidine [periplasm] + H+ [periplasm] -> Cytidine [cytosol] + H+ [cytosol] | several | - | nupC or nupG | -
cytidine transport in via proton symport, reversible (periplasm) | Cytidine [cytosol] + H+ [cytosol] -> Cytidine [periplasm] + H+ [periplasm] | several | - | xapB | -
formate transport via proton symport (uptake only, periplasm) | Formate [periplasm] + H+ [periplasm] -> Formate [cytosol] + H+ [cytosol] | several | - | focA or focB | -
formate transport via diffusion (cytoplasm to periplasm) | Formate [cytosol] -> Formate [periplasm] | several | - | focA or focB | -
glycolate transport via proton symport, reversible (periplasm) | Glycolate [cytosol] + H+ [cytosol] -> Glycolate [periplasm] + H+ [periplasm] | several | - | lldP or glcA | -
glycolate transport via sodium symport (periplasm) | Glycolate [periplasm] + Sodium [periplasm] -> Glycolate [cytosol] + Sodium [cytosol] | several | - | actP | -
glycine transport in via proton symport (periplasm) | Glycine [periplasm] + H+ [periplasm] -> Glycine [cytosol] + H+ [cytosol] | several | - | cycA or yeaV | -
glycine reversible transport via proton symport (periplasm) | Glycine [cytosol] + H+ [cytosol] -> Glycine [periplasm] + H+ [periplasm] | several | - | - | -
glycine transport in via sodium symport (periplasm) | Glycine [periplasm] + Sodium [periplasm] -> Glycine [cytosol] + Sodium [cytosol] | several | - | yaaJ | -
glutathione export via ABC system (cytoplasm to periplasm) | ATP [cytosol] + Reduced glutathione [cytosol] + H2O [cytosol] -> ADP [cytosol] + H+ [cytosol] + Phosphate [cytosol] + Reduced glutathione [periplasm] | several | - | cydC and cydD | -
Reduced glutathione via ABC system (periplasm) | ATP [cytosol] + H2O [cytosol] + Reduced glutathione [periplasm] -> ADP [cytosol] + Reduced glutathione [cytosol] + H+ [cytosol] + Phosphate [cytosol] | several | - | gsiA and gsiB and gsiC and gsiD | -
guanine transport in via proton symport (periplasm) | Guanine [periplasm] + H+ [periplasm] -> Guanine [cytosol] + H+ [cytosol] | several | - | xanP | -
Guanine transport via diffusion (periplasm) | Guanine [cytosol] -> Guanine [periplasm] | several | - | - | -
L-histidine transport via ABC system (periplasm) | ATP [cytosol] + H2O [cytosol] + L-Histidine [periplasm] -> ADP [cytosol] + H+ [cytosol] + L-Histidine [cytosol] + Phosphate [cytosol] | several | 3.6.3.21 | hisJ and hisM and hisP and hisQ | -
L-histidine reversible transport via proton symport (periplasm) | H+ [cytosol] + L-Histidine [cytosol] -> H+ [periplasm] + L-Histidine [periplasm] | several | - | aroP | -
L-isoleucine transport via ABC system (periplasm) | ATP [cytosol] + H2O [cytosol] + L-Isoleucine [periplasm] -> ADP [cytosol] + H+ [cytosol] + L-Isoleucine [cytosol] + Phosphate [cytosol] | several | - | livF and livG and livH and livJ and livM | -
L-isoleucine reversible transport via proton symport (periplasm) | H+ [cytosol] + L-Isoleucine [cytosol] -> H+ [periplasm] + L-Isoleucine [periplasm] | several | - | brnQ | -
Indole transport via proton symport, irreversible (periplasm) | H+ [cytosol] + Indole [cytosol] -> H+ [periplasm] + Indole [periplasm] | several | - | (acrE and acrF) and tolC | -
Indole transport via proton symport, reversible (periplasm) | H+ [periplasm] + Indole [periplasm] <-> H+ [cytosol] + Indole [cytosol] | several | - | mtr | -
inosine transport in via proton symport (periplasm) | H+ [periplasm] + Inosine [periplasm] -> H+ [cytosol] + Inosine [cytosol] | several | - | nupG | -
inosine transport in via proton symport, reversible (periplasm) | H+ [cytosol] + Inosine [cytosol] -> H+ [periplasm] + Inosine [periplasm] | several | - | xapB | -
Lactose transport via proton aniport (periplasm) | Lactose [cytosol] + H+ [periplasm] -> H+ [cytosol] + Lactose [periplasm] | several | - | setB or setA or ydeA | -
Lactose transport via proton symport (periplasm) | H+ [periplasm] + Lactose [periplasm] -> H+ [cytosol] + Lactose [cytosol] | several | - | lacY | -
L-leucine transport via ABC system (periplasm) | ATP [cytosol] + H2O [cytosol] + L-Leucine [periplasm] -> ADP [cytosol] + H+ [cytosol] + L-Leucine [cytosol] + Phosphate [cytosol] | several | - | (livF and livG and livH and livJ and livM) or (livF and livG and livH and livK and livM) | -
L-leucine reversible transport via proton symport (periplasm) | H+ [cytosol] + L-Leucine [cytosol] -> H+ [periplasm] + L-Leucine [periplasm] | several | - | brnQ | -
Malate transport via proton symport (2 H) (periplasm) | 2 H+ [periplasm] + L-Malate [periplasm] -> 2 H+ [cytosol] + L-Malate [cytosol] | several | - | dctA | -
L-malate transport out via proton antiport (periplasm) | L-Malate [cytosol] + H+ [periplasm] -> H+ [cytosol] + L-Malate [periplasm] | several | - | - | -
Malate transport via proton symport (3 H) (periplasm) | 3 H+ [periplasm] + L-Malate [periplasm] -> 3 H+ [cytosol] + L-Malate [cytosol] | several | - | dcuB or dcuA | -
melibiose transport in via symport (periplasm) | H+ [periplasm] + Melibiose [periplasm] -> H+ [cytosol] + Melibiose [cytosol] | several | - | melB | -
melibiose transport in via antiport (periplasm) | Melibiose [cytosol] + H+ [periplasm] -> H+ [cytosol] + Melibiose [periplasm] | several | - | ydeA | -
L-proline transport via ABC system (periplasm) | ATP [cytosol] + H2O [cytosol] + L-Proline [periplasm] -> ADP [cytosol] + H+ [cytosol] + Phosphate [cytosol] + L-Proline [cytosol] | several | - | proV and proW and proX | -
L-proline reversible transport via proton symport (periplasm) | H+ [cytosol] + L-Proline [cytosol] -> H+ [periplasm] + L-Proline [periplasm] | several | - | proP | -
Na+/Proline-L symporter (periplasm) | Sodium [periplasm] + L-Proline [periplasm] -> Sodium [cytosol] + L-Proline [cytosol] | several | - | putP | -
L-serine reversible transport via proton symport (periplasm) | H+ [cytosol] + L-Serine [cytosol] -> H+ [periplasm] + L-Serine [periplasm] | several | - | sdaC or tdcC | -
L-serine via sodium symport (periplasm) | Sodium [periplasm] + L-Serine [periplasm] -> Sodium [cytosol] + L-Serine [cytosol] | several | - | sstT | -
spermidine transport via ABC system (periplasm) | ATP [cytosol] + H2O [cytosol] + Spermidine [periplasm] -> ADP [cytosol] + H+ [cytosol] + Phosphate [cytosol] + Spermidine [cytosol] | several | 3.6.3.31 | (potA and potB and potC and potD) or (ydcS and ydcT and ydcU and ydcV) | -
spermidine transport out via proton antiport (periplasm) | Spermidine [cytosol] + H+ [periplasm] -> H+ [cytosol] + Spermidine [periplasm] | several | - | mdtI and mdtJ | -
thymidine transport in via proton symport (periplasm) | H+ [periplasm] + Thymidine [periplasm] -> H+ [cytosol] + Thymidine [cytosol] | several | - | nupC or nupG | -
thymidine transport in via proton symport, reversible (periplasm) | H+ [cytosol] + Thymidine [cytosol] -> H+ [periplasm] + Thymidine [periplasm] | several | - | xapB | -
L-threonine transport via ABC system (periplasm) | ATP [cytosol] + H2O [cytosol] + L-Threonine [periplasm] -> ADP [cytosol] + H+ [cytosol] + Phosphate [cytosol] + L-Threonine [cytosol] | several | - | livF and livG and livH and livJ and livM | -
L-threonine efflux transport via proton antiport (periplasm) | L-Threonine [cytosol] + H+ [periplasm] -> H+ [cytosol] + L-Threonine [periplasm] | several | - | rhtA or rhtC | -
L-threonine reversible transport via proton symport (periplasm) | H+ [periplasm] + L-Threonine [periplasm] <-> H+ [cytosol] + L-Threonine [cytosol] | several | - | tdcC | -
L-threonine  via sodium symport (periplasm) | Sodium [periplasm] + L-Threonine [periplasm] -> Sodium [cytosol] + L-Threonine [cytosol] | several | - | sstT | -
uracil transport in via proton symport (periplasm) | H+ [periplasm] + Uracil [periplasm] -> H+ [cytosol] + Uracil [cytosol] | several | - | uraA | -
uracil transport in via proton symport, reversible (periplasm) | H+ [cytosol] + Uracil [cytosol] -> H+ [periplasm] + Uracil [periplasm] | several | - | rutG | -
uridine transport in via proton symport (periplasm) | H+ [periplasm] + Uridine [periplasm] -> H+ [cytosol] + Uridine [cytosol] | several | - | nupC or nupG | -
uridine transport in via proton symport, reversible (periplasm) | H+ [cytosol] + Uridine [cytosol] -> H+ [periplasm] + Uridine [periplasm] | several | - | xapB | -
L-valine transport via ABC system (periplasm) | ATP [cytosol] + H2O [cytosol] + L-Valine [periplasm] -> ADP [cytosol] + H+ [cytosol] + Phosphate [cytosol] + L-Valine [cytosol] | several | - | livF and livG and livH and livJ and livM | -
L-valine reversible transport via proton symport (periplasm) | H+ [cytosol] + L-Valine [cytosol] -> H+ [periplasm] + L-Valine [periplasm] | several | - | brnQ or (ygaH and ygaZ) | -
xanthine transport in via proton symport (periplasm) | H+ [periplasm] + Xanthine [periplasm] -> H+ [cytosol] + Xanthine [cytosol] | several | - | xanP or xanQ | -
xanthine reversible transport (periplasm) | Xanthine [cytosol] -> Xanthine [periplasm] | several | - | - | -

Subsystem: Transport, Inner Membrane